A KEGG organism pathway
Organism: Streptomyces sp. CA-256286 (Prokaryotes > Bacteria > Actinomycetota > Streptomyces)
Genes are placed on KEGG's reference pathway by orthology. The organism may not use every step.
Only part of this genome's gene assignments is listed here.

Genes
- thiS (JHY03_15900): sulfur carrier protein [K03154]
- moaC (JHY03_27890): cyclic pyranopterin monophosphate synthase [K03637; EC 4.6.1.17]

The pathway described above: Sulfur relay system - Streptomyces sp. CA-256286
KEGG pathway stcz04122
Class: Genetic Information Processing > Folding, sorting and degradation

Ubiquitin and ubiquitin-like proteins (Ubls) are signalling messengers that control many cellular functions, such as cell proliferation, apoptosis, and DNA repair. It is suggested that Ub-protein modification evolved from prokaryotic sulfurtransfer systems. Molybdenum cofactor (Moco) and thiamin are sulfur-containing cofactors whose biosynthesis includes a key sulfur transfer step that uses unique sulfur carrier proteins, MoaD and ThiS. Ubiquitin, MoaD, and ThiS are all structurally related proteins whose C-termini are activated through adenylation by homologous E1-like enzymes. s2T biosynthesis may share similar chemistry with Moco and thiamin synthesis. In Saccharomyces cerevisiae, Urm1 and Uba4 function as part of a ubl protein conjugation system, though they have sequence homology to bacterial sulfur-transfer enzymes and the ability to function in sulfur transfer.
